EL (cumbof/muODE): BIFIDOSHUNT2
Organism: an organism or community that the file does not name
21 reactions and 8 genes.

1. ATP:acetate phosphotransferase, EC 2.7.2.1
   ATP + Acetate <-> ADP + Acetylphosphate  (cytosol)
   Genes: CP001726_1_1725
   KEGG R00315; MetaNetX MNXR95269

2. 2-phospho-D-glycerate hydro-lyase (phosphoenolpyruvate-forming), EC 4.2.1.11
   2-Phospho-D-glycerate <-> H2O + Phosphoenolpyruvate  (cytosol)
   Genes: CP001726_1_2790
   KEGG R00658; MetaNetX MNXR97932

3. ATP:pyruvate 2-O-phosphotransferase, EC 2.7.1.40
   H+ + ADP + Phosphoenolpyruvate -> Pyruvate + ATP  (cytosol)
   Genes: CP001726_1_1113
   KEGG R00200; MetaNetX MNXR103371

4. (S)-Lactate:NAD+ oxidoreductase, EC 1.1.1.27
   NAD + L-Lactate <-> Pyruvate + H+ + NADH  (cytosol)
   Genes: CP001726_1_2249
   KEGG R00703; MetaNetX MNXR101040

5. GTP:pyruvate 2-O-phosphotransferase, EC 2.7.1.40
   H+ + Phosphoenolpyruvate + GDP -> Pyruvate + GTP  (cytosol)
   Genes: CP001726_1_1113
   KEGG R00430; MetaNetX MNXR100460

6. CTP:pyruvate 2-O-phosphotransferase, EC 2.7.1.40
   H+ + Phosphoenolpyruvate + CDP -> Pyruvate + CTP  (cytosol)
   Genes: CP001726_1_1113
   KEGG R00572; MetaNetX MNXR103373

7. UTP:pyruvate 2-O-phosphotransferase, EC 2.7.1.40
   H+ + UDP + Phosphoenolpyruvate -> Pyruvate + UTP  (cytosol)
   Genes: CP001726_1_1113
   KEGG R00659; MetaNetX MNXR103372

8. ITP:pyruvate 2-O-phosphotransferase, EC 2.7.1.40
   H+ + Phosphoenolpyruvate + IDP -> Pyruvate + ITP  (cytosol)
   Genes: CP001726_1_1113
   KEGG R00724; MetaNetX MNXR103374

9. dATP:pyruvate 2-O-phosphotransferase, EC 2.7.1.40
   H+ + Phosphoenolpyruvate + dADP -> Pyruvate + dATP  (cytosol)
   Genes: CP001726_1_1113
   KEGG R01138; MetaNetX MNXR97145

10. dGTP:pyruvate 2-O-phosphotransferase, EC 2.7.1.40
   H+ + Phosphoenolpyruvate + dGDP -> Pyruvate + dGTP  (cytosol)
   Genes: CP001726_1_1113
   KEGG R01858; MetaNetX MNXR95613

11. NTP:pyruvate O2-phosphotransferase, EC 2.7.1.40
   H+ + Phosphoenolpyruvate + NDP -> Pyruvate + NTP  (cytosol)
   Genes: CP001726_1_1113
   KEGG R02320; MetaNetX MNXR107441

12. D-glucose-6-phosphate aldose-ketose-isomerase, EC 5.3.1.9
   D-glucose-6-phosphate <-> D-fructose-6-phosphate  (cytosol)
   KEGG R00771; MetaNetX MNXR106678

13. sedoheptulose-7-phosphate:D-glyceraldehyde-3-phosphate glyceronetransferase, EC 2.2.1.2
   Glyceraldehyde3-phosphate + Sedoheptulose7-phosphate <-> D-fructose-6-phosphate + D-Erythrose4-phosphate  (cytosol)
   Genes: CP001726_1_1086
   KEGG R08575; MetaNetX MNXR112107

14. beta-D-Glucose 6-phosphate ketol-isomerase, EC 5.3.1.9
   beta-D-Glucose 6-phosphate <-> D-fructose-6-phosphate  (cytosol)

15. D-Glyceraldehyde-3-phosphate:NAD+ oxidoreductase(phosphorylating), EC 1.2.1.12
   Phosphate + NAD + Glyceraldehyde3-phosphate <-> H+ + NADH + 1,3-Bisphospho-D-glycerate  (cytosol)
   Genes: CP001726_1_1776
   KEGG R01061; MetaNetX MNXR100040

16. ATP:3-phospho-D-glycerate 1-phosphotransferase, EC 2.7.2.3
   ATP + 3-Phosphoglycerate <-> ADP + 1,3-Bisphospho-D-glycerate  (cytosol)
   Genes: CP001726_1_1775
   KEGG R01512; MetaNetX MNXR102538

17. 2-Phospho-D-glycerate 2,3-phosphomutase, EC 5.4.2.12
   2-Phospho-D-glycerate <-> 3-Phosphoglycerate  (cytosol)
   Genes: CP001726_1_1773
   KEGG R01518; MetaNetX MNXR102547

18. alpha-D-Glucose 6-phosphate ketol-isomerase, EC 5.3.1.9
   D-glucose-6-phosphate <-> beta-D-Glucose 6-phosphate  (cytosol)

19. 3-Mercaptolactate:NAD+ oxidoreductase, EC 1.1.1.27
   NAD + 3-Mercaptolactate <-> H+ + NADH + Mercaptopyruvate  (cytosol)
   Genes: CP001726_1_2249
   KEGG R03104; MetaNetX MNXR107949

20. 3-Phospho-D-erythronate hydro-lyase, EC 4.2.1.11
   3-Phospho-D-erythronate <-> H2O + Phosphoenol-4-deoxy-3-tetrulosonate  (cytosol)
   Genes: CP001726_1_2790
   KEGG R04206; MetaNetX MNXR108733

21. alpha-D-Glucose 6-phosphate ketol-isomerase, EC 5.3.1.9
   6-O-phosphonato-alpha-D-glucopyranose <-> 6-O-phosphonato-beta-D-fructofuranose  (cytosol)